Pathway: Nucleotide excision repair - Vibrio cholerae O27 10432-62
KEGG pathway vcz03420
Organism: Vibrio cholerae O27 10432-62 (Prokaryotes > Bacteria > other Gammaproteobacteria > Vibrio)
Derived from the reference map by orthology, which does not show that the pathway is active here.
Class: Genetic Information Processing > Replication and repair

[Genes]
* mfd (VAB027_2530): transcription-repair coupling factor [K03723; EC 5.6.2.4]
* uvrA (VAB027_3437): excinuclease ABC subunit A [K03701]
* uvrB (VAB027_1703): excinuclease ABC subunit B [K03702]
* uvrC (VAB027_1893): excinuclease ABC subunit C [K03703]
* uvrD (VAB027_3679): DNA helicase II [K03657; EC 5.6.2.4]
* polA (VAB027_94): DNA polymerase I [K02335; EC 2.7.7.7]
* ligA (VAB027_1659): DNA ligase, NAD-dependent [K01972; EC 6.5.1.2]
